One subsystem of Lreu_draft_3_refined (Lactobacillus_reuteri_MM41A_GEM), a genome-scale metabolic model of Limosilactobacillus reuteri: 6 reactions and 17 genes.
The model file names no subsystems; reactions are grouped by the subsystem or pathway that their identifiers have in BiGG, VMH, KEGG or MetaCyc, so a group may be only a fragment of its pathway.

- Acetate + ATP <-> Acetyl phosphate + ADP in the cytosol. Acetate kinase (EC 2.7.2.1, 2.7.2.15), encoded by ((LLMG_RS11480_missing or MBLCLPDI_00611) or (b1849_missing or MBLCLPDI_00611 or b3115_missing)) or (MBLCLPDI_00611 or lp_0210_missing or lp_0310_missing). Rhea 11352, 11353; KEGG R00315; MetaNetX MNXR95269.
- Acetyl-CoA + Phosphate <-> Acetyl phosphate + CoA in the cytosol. Phosphotransacetylase (EC 2.3.1.8), encoded by MBLCLPDI_00439 or b2458_missing. Rhea 19521, 19522; KEGG R00230; MetaNetX MNXR103319.
- Ethanol + NAD+ <-> Acetaldehyde + H+ + NADH in the cytosol. Alcohol dehydrogenase (ethanol) (EC 1.1.1.1, 1.1.1.71), encoded by ((MBLCLPDI_01747 or MBLCLPDI_00350) or (MBLCLPDI_00350 or MBLCLPDI_01648)) or (MBLCLPDI_01747 or lp_1665_missing or MBLCLPDI_00350). Rhea 25290, 25291; KEGG R00754; MetaNetX MNXR95725.
- Acetaldehyde + CoA + NAD+ <-> Acetyl-CoA + H+ + NADH in the cytosol. Acetaldehyde dehydrogenase (acetylating) (EC 1.2.1.10), encoded by (b0351_missing or MBLCLPDI_00350) or (MBLCLPDI_00350 or lp_0329_missing). Rhea 23288, 23289; KEGG R00228; MetaNetX MNXR95210.
- CoA + Pyruvate <-> Acetyl-CoA + Formate in the cytosol. Pyruvate formate lyase (EC 2.3.1.54), encoded by LLMG_RS03285 and LLMG_RS10005. Rhea 11844, 11845; KEGG R00212; MetaNetX MNXR102514.
- D-Lactate + NAD+ <-> H+ + NADH + Pyruvate in the cytosol. D-lactate dehydrogenase (EC 1.1.1.28), encoded by MBLCLPDI_01848. Rhea 16369, 16370; KEGG R00704; MetaNetX MNXR101037.

Subsystem: Pyruvate metabolism